# Cardiolipin Biosynthesis CL(i-14:0/16:0/18:0/i-19:0) (SMP0687205)

Organism: Rattus norvegicus
Category: Metabolite Pathway / Metabolic
Propagated by homology from SMP0235691

## Description
Cardiolipin (CL) is an important component of the inner mitochondrial membrane where it constitutes about 20% of the total lipid composition. It is essential for the optimal function of numerous enzymes that are involved in mitochondrial energy metabolism (Wikipedia). Cardiolipin biosynthesis occurs mainly in the mitochondria, but there also exists an alternative synthesis route for CDP-diacylglycerol that takes place in the endoplasmic reticulum. This second route may supplement this pathway. All membrane-localized enzymes are coloured dark green in the image. First, dihydroxyacetone phosphate (or glycerone phosphate) from glycolysis is used by the cytosolic enzyme glycerol-3-phosphate dehydrogenase [NAD(+)] to synthesize sn-glycerol 3-phosphate. Second, the mitochondrial outer membrane enzyme glycerol-3-phosphate acyltransferase esterifies an acyl-group to the sn-1 position of sn-glycerol 3-phosphate to form 1-acyl-sn-glycerol 3-phosphate (lysophosphatidic acid or LPA). Third, the enzyme 1-acyl-sn-glycerol-3-phosphate acyltransferase converts LPA into phosphatidic acid (PA or 1,2-diacyl-sn-glycerol 3-phosphate) by esterifying an acyl-group to the sn-2 position of the glycerol backbone. PA is then transferred to the inner mitochondrial membrane to continue cardiolipin synthesis. Fourth, magnesium-dependent phosphatidate cytidylyltransferase catalyzes the conversion of PA into CDP-diacylglycerol. Fifth, CDP-diacylglycerol--glycerol-3-phosphate 3-phosphatidyltransferase synthesizes phosphatidylglycerophosphate (PGP). Sixth, phosphatidylglycerophosphatase and protein-tyrosine phosphatase dephosphorylates PGP to form phosphatidylglycerol (PG). Last, cardiolipin synthase catalyzes the synthesis of cardiolipin by transferring a phosphatidyl group from a second CDP-diacylglycerol to PG. It requires a divalent metal cation cofactor.

## References
PMID 15057822, PMID 22673903, PMID 15489334, PMID 15632090